KBase model GCF_000183405.1: Phenylalanine, tyrosine and tryptophan biosynthesis
Organism: Calditerrivibrio nitroreducens DSM 19672
18 reactions and 19 genes.
The model file names no subsystems; reactions are grouped by the subsystem or pathway that their identifiers have in BiGG, VMH, KEGG or MetaCyc, so a group may be only a fragment of its pathway.

- ATP + Shikimate <-> ADP + H+ + 3-phosphoshikimate in the cytosol. ATP:shikimate 3-phosphotransferase (EC 2.7.1.71), encoded by CALNI_RS01115. KEGG R02412.
- Phosphoenolpyruvate + 3-phosphoshikimate <-> Phosphate + 5-O--1-Carboxyvinyl-3-phosphoshikimate in the cytosol. Phosphoenolpyruvate:3-phosphoshikimate 5-O-(1-carboxyvinyl)-transferase (EC 2.5.1.19), encoded by CALNI_RS00460. KEGG R03460.
- 5-O--1-Carboxyvinyl-3-phosphoshikimate -> Phosphate + Chorismate in the cytosol. 5-O-(1-Carboxyvinyl)-3-phosphoshikimate phosphate-lyase (chorismate-forming) (EC 4.2.3.5), encoded by CALNI_RS06775. KEGG R01714.
- L-Glutamine + Chorismate -> Pyruvate + L-Glutamate + H+ + Anthranilate in the cytosol. Chorismate pyruvate-lyase (amino-accepting) (EC 4.1.3.27), encoded by CALNI_RS04885. KEGG R00986.
- Anthranilate + PRPP -> PPi + H+ + N-5-phosphoribosyl-anthranilate in the cytosol. N-(5-Phospho-D-ribosyl)anthranilate:pyrophosphate phosphoribosyl-transferase (EC 2.4.2.18), encoded by CALNI_RS04895. KEGG R01073.
- N-5-phosphoribosyl-anthranilate <-> 1-(2-carboxyphenylamino)-1-deoxyribulose 5-phosphate in the cytosol. N-(5-Phospho-beta-D-ribosyl)anthranilate ketol-isomerase (EC 5.3.1.24), encoded by CALNI_RS10855. KEGG R03509.
- H+ + 1-(2-carboxyphenylamino)-1-deoxyribulose 5-phosphate -> H2O + CO2 + Indoleglycerol phosphate in the cytosol. 1-(2-Carboxyphenylamino)-1-deoxy-D-ribulose-5-phosphate carboxy-lyase(cyclizing) (EC 4.1.1.48), encoded by CALNI_RS04900. KEGG R03508.
- Indoleglycerol phosphate <-> Glyceraldehyde3-phosphate + indol in the cytosol. (1S,2R)-1-C-(indol-3-yl)glycerol 3-phosphate D-glyceraldehyde-3-phosphate-lyase (EC 4.1.2.8, 4.2.1.20), encoded by CALNI_RS04915 and CALNI_RS04910. KEGG R02340.
- L-Serine + indol -> H2O + L-Tryptophan in the cytosol. L-serine hydro-lyase (adding indole; L-tryptophan-forming) (EC 4.2.1.122, 4.2.1.20), encoded by CALNI_RS04910 and CALNI_RS04915. KEGG R00674.
- NH3 + Chorismate -> H2O + Pyruvate + H+ + Anthranilate in the cytosol. chorismate pyruvate-lyase (amino-accepting; anthranilate-forming) (EC 4.1.3.27), encoded by CALNI_RS04885. KEGG R00985.
- Chorismate -> Prephenate in the cytosol. Chorismate pyruvatemutase (EC 5.4.99.5), no gene assigned. KEGG R01715.
- H+ + Prephenate -> H2O + CO2 + Phenylpyruvate in the cytosol. prephenate hydro-lyase (decarboxylating; phenylpyruvate-forming) (EC 4.2.1.51, 4.2.1.91), encoded by CALNI_RS00440 or CALNI_RS08820. KEGG R01373.
- Oxaloacetate + Pretyrosine <-> L-Aspartate + Prephenate in the cytosol. L-arogenate:2-oxoglutarate aminotransferase (EC 2.6.1.57, 2.6.1.78), encoded by CALNI_RS00445. KEGG R01731.
- NAD + Prephenate -> NADH + CO2 + p-hydroxyphenylpyruvate in the cytosol. Prephenate:NAD+ oxidoreductase(decarboxylating) (EC 1.3.1.12), no gene assigned. KEGG R01728.
- NADP + Shikimate <-> NADPH + H+ + 3-Dehydroshikimate in the cytosol. Shikimate:NADP+ 3-oxidoreductase (EC 1.1.1.25, 1.1.1.282), encoded by CALNI_RS08325. KEGG R02413.
- H2O + Phosphoenolpyruvate + D-Erythrose4-phosphate -> Phosphate + DAHP in the cytosol. Phosphoenolpyruvate:D-erythrose-4-phosphate C-(1-carboxyvinyl)transferase (phosphate hydrolysing, 2-carboxy-2-oxoethyl-forming) (EC 2.5.1.54, 4.1.2.15), encoded by CALNI_RS06845 and CALNI_RS09375 and CALNI_RS00450 and CALNI_RS03575. KEGG R01826.
- DAHP -> Phosphate + 5-Dehydroquinate in the cytosol. 2-Dehydro-3-deoxy-D-arabino-heptonate 7-phosphate phosphate-lyase (cyclyzing) (EC 4.2.3.4), encoded by CALNI_RS01120. KEGG R03083.
- 5-Dehydroquinate -> H2O + 3-Dehydroshikimate in the cytosol. 3-Dehydroquinate hydro-lyase (EC 4.2.1.10), encoded by CALNI_RS01135. KEGG R03084.

Genes: CALNI_RS04915, CALNI_RS04910, CALNI_RS01115, CALNI_RS01120, CALNI_RS04885, CALNI_RS08325, CALNI_RS00440, CALNI_RS08820, CALNI_RS06775, CALNI_RS00445, CALNI_RS10855, CALNI_RS04895, CALNI_RS00460, CALNI_RS01135, CALNI_RS06845, CALNI_RS09375, CALNI_RS00450, CALNI_RS03575, CALNI_RS04900